Organism: Saccharomyces cerevisiae S288C
Source: YMDB

Proteins
Probable 1-acyl-sn-glycerol-3-phosphate acyltransferase (SLC1, YDL052C, P33333); Glycerol-3-phosphate O-acyltransferase 1 (GPT1, YBL011W, P32784); Glycerol-3-phosphate O-acyltransferase 2 (GPT2, YKR067W, P36148); Lysophospholipid acyltransferase (ALE1, YOR175C, Q08548); CDP-diacylglycerol--glycerol-3-phosphate 3-phosphatidyltransferase (PGS1, YCL004W, P25578); Phosphatidate cytidylyltransferase (CDS1, YBR029C, P38221); Cardiolipin synthase (CRD1, YDL142C, Q07560); Lipase 5 (TGL5, YOR081C, Q12043); Lipase 4 (TGL4, YKR089C, P36165); Phosphatidylglycerophosphatase GEP4, mitochondrial (GEP4, YHR100C, P38812); Taz1p (N1NWI7); Cld1p (N1P9W4); Mitochondrial distribution and morphology protein 35 (MDM35, YKL053C-A, O60200); Mitochondrial distribution and morphology protein 10 (MDM10, YAL010C, P18409); Maintenance of mitochondrial morphology protein 1 (MMM1, YLL006W, P41800); Mitochondrial distribution and morphology protein 34 (MDM34, YGL219C, P53083); Phosphatidate cytidylyltransferase, mitochondrial (TAM41, YGR046W, P53230); Protein UPS1, mitochondrial (UPS1, YLR193C, Q05776); Lysophosphatidic acid:oleoyl-CoA acyltransferase 1 (LOA1, YPR139C, Q06508); Mitochondrial distribution and morphology protein 12 (MDM12, YOL009C, Q92328)

Metabolites
Coenzyme A; Glycerol 3-phosphate; Pyrophosphate; LPA(16:0/0:0); Cytidine triphosphate; Palmityl-CoA; Dihydroxyacetone phosphate; Cytidine monophosphate; NADPH; NADP; hexadec-2-enoyl-CoA; palmitoyl-CoA; hydron; water; phosphate; PA(16:0/16:1(9Z)); CL(10:0/18:1(11Z)/18:1(11Z)/22:1(11Z)); 1-MLCL(0:0/16:0/16:0/16:0); 2-MLCL(16:0/16:0/16:0/0:0); CDP-DG(10:0/18:1(11Z)); CDP-DG(16:0/16:0); PA(10:0/18:1(11Z)); PGP(16:0/16:0); PG(16:0/16:0); Glycerone phosphate

Reactions of these enzymes among the pathway's metabolites
1. CDP-DG(16:0/16:0) + Glycerol 3-phosphate => PGP(16:0/16:0) + hydron + Cytidine monophosphate; enzyme: CDP-diacylglycerol--glycerol-3-phosphate 3-phosphatidyltransferase (PGS1)
2. PGP(16:0/16:0) + water => phosphate + PG(16:0/16:0); enzyme: Phosphatidylglycerophosphatase GEP4, mitochondrial (GEP4)
3. PG(16:0/16:0) + CDP-DG(16:0/16:0) => Cytidine monophosphate + Hydrogen Ion + CL(10:0/18:1(11Z)/18:1(11Z)/22:1(11Z)); enzyme: Cardiolipin synthase (CRD1)
4. CL(10:0/18:1(11Z)/18:1(11Z)/22:1(11Z)) => 1-MLCL(0:0/16:0/16:0/16:0); enzyme: Cld1p (N1P9W4)
5. PA(10:0/18:1(11Z)) + Hydrogen Ion + Cytidine triphosphate => Pyrophosphate + CDP-DG(10:0/18:1(11Z)); enzyme: Phosphatidate cytidylyltransferase (CDS1), Phosphatidate cytidylyltransferase, mitochondrial (TAM41)
6. CDP-DG(10:0/18:1(11Z)) + Glycerol 3-phosphate => PGP(16:0/16:0) + Hydrogen Ion + Cytidine monophosphate; enzyme: CDP-diacylglycerol--glycerol-3-phosphate 3-phosphatidyltransferase (PGS1)
7. 2-MLCL(16:0/16:0/16:0/0:0) => CL(10:0/18:1(11Z)/18:1(11Z)/22:1(11Z)); enzyme: Taz1p (N1NWI7)

Pathway: Cardiolipin Biosynthesis CL(10:0/18:1(11Z)/18:1(11Z)/22:1(11Z)) (PW005696)